One subsystem of Eutrema_salsugineum_SEED_model (dengxiao01/model_contorl), a genome-scale metabolic model of Eutrema salsugineum: 16 reactions and 29 genes.
The model file names no subsystems; reactions are grouped by the subsystem or pathway that their identifiers have in BiGG, VMH, KEGG or MetaCyc, so a group may be only a fragment of its pathway.

reaction | equation | compartment | EC | gene rule | PMID
(S)-malate:NAD+ oxidoreductase | NAD + L-Malate <=> NADH + Oxaloacetate + H+ | cytosol_0 | 1.1.1.299, 1.1.1.37 | Thhalv10013748m or Thhalv10010432m or Thhalv10000218m or Thhalv10009880m or Thhalv10003243m or Thhalv10011552m or Thhalv10003244m or Thhalv10013859m | -
acetyl CoA oxaloacetate C acetyltransferase pro S carboxymethyl forming ADP phosphorylating | ATP + CoA + Citrate <=> ADP + Phosphate + Acetyl-CoA + Oxaloacetate | cytosol_0 | 2.3.3.8 | (Thhalv10023479m or Thhalv10008114m or Thhalv10007711m) or (Thhalv10020323m or Thhalv10003846m) | -
(S)-malate:NAD+ oxidoreductase | NAD + L-Malate <=> NADH + Oxaloacetate + H+ | stroma_0 | 1.1.1.299, 1.1.1.37 | Thhalv10013748m or Thhalv10010432m or Thhalv10000218m or Thhalv10009880m or Thhalv10003243m or Thhalv10011552m or Thhalv10003244m or Thhalv10013859m | -
(S)-malate:NAD+ oxidoreductase | NAD + L-Malate <=> NADH + Oxaloacetate + H+ | mitochondria_0 | 1.1.1.299, 1.1.1.37 | Thhalv10013748m or Thhalv10010432m or Thhalv10000218m or Thhalv10009880m or Thhalv10003243m or Thhalv10011552m or Thhalv10003244m or Thhalv10013859m | -
citrate condensing enzyme m0 | H2O + Acetyl-CoA + Oxaloacetate => CoA + H+ + Citrate | mitochondria_0 | 2.3.3.1, 2.3.3.16, 2.3.3.3 | Thhalv10005906m or Thhalv10005966m or Thhalv10001384m or Thhalv10016536m or Thhalv10006483m | -
citrate hydro lyase cis aconitate forming m0 | Citrate <=> H2O + cis-Aconitate | mitochondria_0 | 4.2.1.3, 4.2.1.4 | Thhalv10024325m or Thhalv10024309m or Thhalv10002387m or Thhalv10024358m | -
isocitrate hydro lyase cis aconitate forming m0 | D-threo-Isocitric acid <=> H2O + cis-Aconitate | mitochondria_0 | 4.2.1.3 | Thhalv10024325m or Thhalv10024309m or Thhalv10002387m or Thhalv10024358m | -
(S)-malate:NAD+ oxidoreductase | NAD + L-Malate <=> NADH + Oxaloacetate + H+ | peroxisome_0 | 1.1.1.299, 1.1.1.37 | Thhalv10013748m or Thhalv10010432m or Thhalv10000218m or Thhalv10009880m or Thhalv10003243m or Thhalv10011552m or Thhalv10003244m or Thhalv10013859m | -
citrate condensing enzyme x0 | H2O + Acetyl-CoA + Oxaloacetate => CoA + H+ + Citrate | peroxisome_0 | 2.3.3.1, 2.3.3.16, 2.3.3.3 | Thhalv10005906m or Thhalv10005966m or Thhalv10001384m or Thhalv10016536m or Thhalv10006483m | -
Succinate:CoA ligase (ADP-forming) | ATP + CoA + Succinate <=> ADP + Phosphate + Succinyl-CoA | mitochondria_0 | 6.2.1.5 | (Thhalv10013993m or Thhalv10003962m or Thhalv10004347m) or Thhalv10001996m | -
S malate hydro lyase fumarate forming m0 | L-Malate <=> H2O + Fumarate | mitochondria_0 | 4.2.1.2 | Thhalv10001422m | -
citrate hydro lyase cis aconitate forming | Citrate <=> H2O + cis-Aconitate | cytosol_0 | 4.2.1.3, 4.2.1.4 | Thhalv10024325m or Thhalv10024309m or Thhalv10002387m or Thhalv10024358m | -
isocitrate hydro lyase cis aconitate forming | D-threo-Isocitric acid <=> H2O + cis-Aconitate | cytosol_0 | 4.2.1.3 | Thhalv10024325m or Thhalv10024309m or Thhalv10002387m or Thhalv10024358m | -
citrate hydro lyase cis aconitate forming d0 | Citrate <=> H2O + cis-Aconitate | stroma_0 | 4.2.1.3, 4.2.1.4 | Thhalv10024325m or Thhalv10024309m or Thhalv10002387m or Thhalv10024358m | -
isocitrate hydro lyase cis aconitate forming d0 | D-threo-Isocitric acid <=> H2O + cis-Aconitate | stroma_0 | 4.2.1.3 | Thhalv10024325m or Thhalv10024309m or Thhalv10002387m or Thhalv10024358m | -
Isocitrate NAD plus oxidoreductase decarboxylating m0 | NAD + D-threo-Isocitric acid => NADH + CO2 + 2-Oxoglutarate | mitochondria_0 | 1.1.1.286, 1.1.1.41 | Thhalv10020958m or Thhalv10013851m | -

Genes: Thhalv10013748m, Thhalv10010432m, Thhalv10000218m, Thhalv10009880m, Thhalv10003243m, Thhalv10011552m, Thhalv10003244m, Thhalv10013859m, Thhalv10023479m, Thhalv10008114m, Thhalv10007711m, Thhalv10020323m, Thhalv10003846m, Thhalv10013993m, Thhalv10003962m, Thhalv10004347m, Thhalv10001996m, Thhalv10001422m, Thhalv10024325m, Thhalv10024309m, Thhalv10002387m, Thhalv10024358m, Thhalv10020958m, Thhalv10013851m, Thhalv10005906m, Thhalv10005966m, Thhalv10001384m, Thhalv10016536m, Thhalv10006483m

Subsystem: Citrate cycle (TCA cycle)